A KEGG organism pathway
Organism: Bifidobacterium animalis subsp. lactis Bi-07 (Prokaryotes > Bacteria > Actinomycetota > Bifidobacterium)
Genes are placed on KEGG's reference pathway by orthology. The organism may not use every step.

## Reaction sequence 1
(1) D-Glucose 1-phosphate => dTDP-glucose. dTTP + D-Glucose 1-phosphate <=> Diphosphate + dTDP-glucose (R02328, EC 2.7.7.24). Catalysed by glucose-1-phosphate thymidylyltransferase: W91_1414.
(2) dTDP-glucose => dTDP-4-oxo-6-deoxy-D-glucose. dTDP-glucose <=> dTDP-4-oxo-6-deoxy-D-glucose + H2O (R06513, EC 4.2.1.46). Catalysed by dTDP-glucose 4,6-dehydratase: W91_1416.
(3) dTDP-4-oxo-6-deoxy-D-glucose <=> dTDP-4-dehydro-beta-L-rhamnose (R06514, EC 5.1.3.13). Catalysed by dTDP-4-dehydrorhamnose 3,5-epimerase/reductase: W91_1415.
(4) dTDP-4-dehydro-beta-L-rhamnose => dTDP-L-rhamnose. dTDP-L-rhamnose + NADP+ <=> dTDP-4-dehydro-beta-L-rhamnose + NADPH + H+ (R02777, EC 1.1.1.133). Catalysed by dTDP-4-dehydrorhamnose 3,5-epimerase/reductase: W91_1415.

Name of this pathway: Polyketide sugar unit biosynthesis - Bifidobacterium animalis subsp. lactis Bi-07
KEGG pathway bls00523
Class: Metabolism > Metabolism of terpenoids and polyketides

## Modules complete in this genome
* dTDP-L-Rha biosynthesis, Glc-1P => dTDP-L-Rha (M00793)
